# Metabolic pathways - Agarivorans sp. B2Z047 (part 8 of 8)
KEGG pathway agq01100
Organism: Agarivorans sp. B2Z047 (Prokaryotes > Bacteria > other Gammaproteobacteria > Agarivorans)
The steps and any description are KEGG's general ones. This genome's genes are matched to them by orthology.

Further reactions
  CDP-diacylglycerol <=> Phosphatidylglycerophosphate. CDP-diacylglycerol + sn-Glycerol 3-phosphate <=> CMP + Phosphatidylglycerophosphate (R01801, EC 2.7.8.5). Catalysed by CDP-diacylglycerol---glycerol-3-phosphate 3-phosphatidyltransferase: pgsA (LQZ07_12115).
  Phosphatidylglycerophosphate <=> Phosphatidylglycerol. Phosphatidylglycerophosphate + H2O <=> Phosphatidylglycerol + Orthophosphate (R02029, EC 3.1.3.27). Catalysed by phosphatidylglycerophosphatase A: LQZ07_18135.
  Cardiolipin <=> Phosphatidylglycerol. 2 Phosphatidylglycerol <=> Cardiolipin + Glycerol (R07390, EC 2.7.8.-). Catalysed by cardiolipin synthase A/B: cls (LQZ07_01055).
  Cardiolipin <=> Phosphatidylglycerol. Phosphatidylglycerol + Phosphatidylethanolamine <=> Cardiolipin + Ethanolamine (R11062, EC 2.7.8.-). Catalysed by cardiolipin synthase C: LQZ07_14135.
  D-Glucose 6-phosphate <=> D-Glucose. ATP + D-Glucose <=> ADP + D-Glucose 6-phosphate (R00299, EC 2.7.1.2). Catalysed by glucokinase: LQZ07_14530.
  D-Glucose 6-phosphate <=> D-Fructose 6-phosphate (R00771, EC 5.3.1.9). Catalysed by glucose-6-phosphate isomerase: pgi.
  Lactosylceramide <=> Glucosylceramide. Lactosylceramide + H2O <=> Glucosylceramide + D-Galactose (R03355, EC 3.2.1.23). Catalysed by beta-galactosidase: LQZ07_04425, LQZ07_16600.
  Glutathione <=> Cys-Gly. Glutathione + H2O <=> Cys-Gly + L-Glutamate (R00494, EC 3.4.19.13). Catalysed by gamma-glutamyltranspeptidase / glutathione hydrolase: ggt (LQZ07_07025).
  Cys-Gly <=> Glycine + L-Cysteine. Cys-Gly + H2O <=> L-Cysteine + Glycine (R00899, EC 3.4.11.1, 3.4.11.2, 3.4.11.23, 3.4.13.-). Catalysed by leucyl aminopeptidase: pepA (LQZ07_20695); aminopeptidase N: pepN (LQZ07_14680); dipeptidase D: LQZ07_17280; PepB aminopeptidase: pepB (LQZ07_09610).
  Glutathione <=> (5-L-Glutamyl)-L-amino acid. Glutathione + L-Amino acid <=> Cys-Gly + (5-L-Glutamyl)-L-amino acid (R01262, EC 2.3.2.2). Catalysed by gamma-glutamyltranspeptidase / glutathione hydrolase: ggt.
  Glutathione <=> R-S-Glutathione. RX + Glutathione <=> Halide + R-S-Glutathione (R03522, EC 2.5.1.18). Catalysed by glutathione S-transferase: LQZ07_09000, LQZ07_11840, LQZ07_17880, LQZ07_23570.
  R-S-Glutathione <=> R-S-Cysteinylglycine. R-S-Glutathione + H2O <=> R-S-Cysteinylglycine + L-Glutamate (R03916, EC 2.3.2.2). Catalysed by gamma-glutamyltranspeptidase / glutathione hydrolase: ggt.
  R-S-Cysteinylglycine <=> S-Substituted L-cysteine. R-S-Cysteinylglycine + H2O <=> S-Substituted L-cysteine + Glycine (R04951, EC 3.4.11.1, 3.4.11.2, 3.4.11.23, 3.4.13.-). Catalysed by leucyl aminopeptidase: pepA; aminopeptidase N: pepN; dipeptidase D: LQZ07_17280; PepB aminopeptidase: pepB.
  Glutathione disulfide <=> Glutathione. 2 Glutathione + NADP+ <=> Glutathione disulfide + NADPH + H+ (R00115, EC 1.8.1.7). Catalysed by glutathione reductase (NADPH): gorA (LQZ07_01670).
  Glutathione disulfide <=> Glutathione. 2 Glutathione + ROOH <=> Glutathione disulfide + H2O + ROH (R12578, EC 1.11.1.27). Catalysed by glutathione-dependent peroxiredoxin: LQZ07_23605; glutaredoxin/glutathione-dependent peroxiredoxin: LQZ07_18240.
  4-Hydroxy-2-oxoglutarate <=> Glyoxylate. 4-Hydroxy-2-oxoglutarate <=> Pyruvate + Glyoxylate (R00470, EC 4.1.3.42). Catalysed by 2-dehydro-3-deoxyphosphogluconate aldolase / (4S)-4-hydroxy-2-oxoglutarate aldolase: LQZ07_05835, LQZ07_11310.
  L-Asparagine <=> L-Aspartate. L-Asparagine + H2O <=> L-Aspartate + Ammonia (R00485, EC 3.5.1.1). Catalysed by L-asparaginase: ansA (LQZ07_12715).
  Formamide <=> Ammonia. Formamide + H2O <=> Formate + Ammonia (R00524, EC 3.5.1.49). Catalysed by formamidase: LQZ07_19940.
  L-Asparagine <=> L-Aspartate. ATP + L-Aspartate + L-Glutamine + H2O <=> AMP + Diphosphate + L-Asparagine + L-Glutamate (R00578, EC 6.3.5.4). Catalysed by asparagine synthase (glutamine-hydrolysing): asnB (LQZ07_11500).
  ITP <=> IDP. ITP + H2O <=> IDP + Orthophosphate (R00719, EC 3.6.1.73). Catalysed by inosine/xanthosine triphosphatase: yjjX (LQZ07_07090).
  ITP <=> IMP. ITP + H2O <=> IMP + Diphosphate (R00720, EC 3.6.1.66). Catalysed by XTP/dITP diphosphohydrolase: rdgB; nucleoside triphosphate diphosphatase: mazG.
  ITP <=> IDP. ATP + IDP <=> ADP + ITP (R00722, EC 2.7.4.6). Catalysed by nucleoside-diphosphate kinase: ndk.
  Ethanol <=> Acetaldehyde. Ethanol + NAD+ <=> Acetaldehyde + NADH + H+ (R00754, EC 1.1.1.1). Catalysed by S-(hydroxymethyl)glutathione dehydrogenase / alcohol dehydrogenase: LQZ07_10220; acetaldehyde dehydrogenase / alcohol dehydrogenase: adhE; alcohol dehydrogenase: yiaY.
  ADP-ribose <=> D-Ribose 5-phosphate. ADP-ribose + H2O <=> AMP + D-Ribose 5-phosphate (R01054, EC 3.6.1.13, 3.6.1.-). Catalysed by ADP-ribose diphosphatase: LQZ07_03335, nudF (LQZ07_20760); ADP compounds hydrolase: nudE (LQZ07_01630).
  Butanal <=> Butanoyl-CoA. Butanal + CoA + NAD+ <=> Butanoyl-CoA + NADH + H+ (R01172, EC 1.2.1.10). Catalysed by acetaldehyde dehydrogenase / alcohol dehydrogenase: adhE.
  O-Acetyl-L-homoserine <=> L-Homocysteine. O-Acetyl-L-homoserine + Hydrogen sulfide <=> L-Homocysteine + Acetate (R01287, EC 2.5.1.49). Catalysed by O-acetylhomoserine (thiol)-lyase: LQZ07_00480, LQZ07_08740.
  5-Methylcytosine <=> Thymine. 5-Methylcytosine + H2O <=> Thymine + Ammonia (R01411, EC 3.5.4.1). Catalysed by cytosine/creatinine deaminase: codA.
  1,4-beta-D-Xylan <=> D-Xylose. D-Xylose + 1,4-beta-D-Xylan <=> 1,4-beta-D-Xylan + H2O (R01433, EC 3.2.1.37). Catalysed by xylan 1,4-beta-xylosidase: LQZ07_09480; xylan 1,4-beta-xylosidase: LQZ07_02890.
  D-Xylose <=> D-Xylulose (R01432, EC 5.3.1.5). Catalysed by xylose isomerase: xylA.
  Cob(I)alamin <=> Cobamide coenzyme. ATP + Cob(I)alamin <=> Triphosphate + Cobamide coenzyme (R01492, EC 2.5.1.17). Catalysed by cob(I)alamin adenosyltransferase: cobO.
  Deoxycytidine <=> dCMP. dCMP + H2O <=> Deoxycytidine + Orthophosphate (R01664, EC 3.1.3.5, 3.1.3.-). Catalysed by 5'-nucleotidase: LQZ07_10690; 5'-nucleotidase: LQZ07_11510; 5'/3'-nucleotidase: surE; pyrimidine 5'-nucleotidase: yjjG; 5'-nucleotidase / UDP-sugar diphosphatase: nadN, ushA.
  Pyridoxal <=> Pyridoxamine. Pyridoxamine + H2O + Oxygen <=> Pyridoxal + Ammonia + Hydrogen peroxide (R01710, EC 1.4.3.5). Catalysed by pyridoxamine 5'-phosphate oxidase: pdxH.
  Pyridoxal <=> Pyridoxine. Pyridoxine + Oxygen <=> Pyridoxal + Hydrogen peroxide (R01711, EC 1.4.3.5). Catalysed by pyridoxamine 5'-phosphate oxidase: pdxH.
  (R)-S-Lactoylglutathione <=> (R)-Lactate. (R)-S-Lactoylglutathione + H2O <=> Glutathione + (R)-Lactate (R01736, EC 3.1.2.6). Catalysed by hydroxyacylglutathione hydrolase: gloB (LQZ07_08115), LQZ07_12335.
  O-Acetyl-L-homoserine <=> L-Homoserine. Acetyl-CoA + L-Homoserine <=> CoA + O-Acetyl-L-homoserine (R01776, EC 2.3.1.31). Catalysed by homoserine O-succinyltransferase/O-acetyltransferase: metA.
  O-Acetyl-L-homoserine <=> L-Homocysteine. O-Acetyl-L-homoserine + Thiosulfate + Thioredoxin + H+ <=> L-Homocysteine + Sulfite + Thioredoxin disulfide + Acetate (R02026). Catalysed by cystathionine gamma-synthase: metB; O-acetylhomoserine (thiol)-lyase: LQZ07_00480, LQZ07_08740.
  (S)-Lactaldehyde <=> (S)-Lactate. (S)-Lactaldehyde + NAD+ + H2O <=> (S)-Lactate + NADH + H+ (R01446, EC 1.2.1.22). Catalysed by lactaldehyde dehydrogenase / glycolaldehyde dehydrogenase: aldA.
  (S)-Lactaldehyde <=> Methylglyoxal. (S)-Lactaldehyde + NAD+ <=> Methylglyoxal + NADH + H+ (R10715, EC 1.1.1.6). Catalysed by glycerol dehydrogenase: LQZ07_06160.
  Nicotinamide-beta-riboside <=> Nicotinamide. Nicotinamide-beta-riboside + Orthophosphate <=> Nicotinamide + alpha-D-Ribose 1-phosphate (R02294, EC 2.4.2.1). Catalysed by purine-nucleoside phosphorylase: deoD.
  Nicotinamide-beta-riboside <=> Nicotinamide D-ribonucleotide. Nicotinamide D-ribonucleotide + H2O <=> Nicotinamide-beta-riboside + Orthophosphate (R02323, EC 3.1.3.5). Catalysed by 5'-nucleotidase: LQZ07_10690; 5'-nucleotidase: LQZ07_11510; 5'/3'-nucleotidase: surE; 5'-nucleotidase / UDP-sugar diphosphatase: nadN, ushA.
  Nicotinamide D-ribonucleotide <=> NAD+. NAD+ + H2O <=> AMP + Nicotinamide D-ribonucleotide (R00103, EC 3.6.1.22, 3.6.1.9). Catalysed by NAD+ diphosphatase: nudC; nucleoside triphosphate diphosphatase: mazG.
  Nicotinamide D-ribonucleotide <=> NAD+. ATP + Nicotinamide D-ribonucleotide <=> Diphosphate + NAD+ (R00137, EC 2.7.7.18). Catalysed by nicotinate-nucleotide adenylyltransferase: nadD.
  Deoxycytidine <=> Deoxyuridine. Deoxycytidine + H2O <=> Deoxyuridine + Ammonia (R02485, EC 3.5.4.5). Catalysed by cytidine deaminase: cdd.
  Deoxyuridine <=> dUMP. ATP + Deoxyuridine <=> ADP + dUMP (R02099, EC 2.7.1.21). Catalysed by thymidine kinase: LQZ07_15645.
  Deoxyuridine <=> dUMP. dUMP + H2O <=> Deoxyuridine + Orthophosphate (R02102, EC 3.1.3.5, 3.1.3.-). Catalysed by 5'-nucleotidase: LQZ07_10690; 5'-nucleotidase: LQZ07_11510; 5'/3'-nucleotidase: surE; pyrimidine 5'-nucleotidase: yjjG; 5'-nucleotidase / UDP-sugar diphosphatase: nadN, ushA.
  Deoxyuridine <=> Uracil. Deoxyuridine + Orthophosphate <=> Uracil + 2-Deoxy-D-ribose 1-phosphate (R02484, EC 2.4.2.3, 2.4.2.4, 2.4.2.1). Catalysed by uridine phosphorylase: udp; thymidine phosphorylase: deoA; purine-nucleoside phosphorylase: deoD.
  (R)-S-Lactoylglutathione <=> Methylglyoxal. (R)-S-Lactoylglutathione <=> Glutathione + Methylglyoxal (R02530, EC 4.4.1.5). Catalysed by lactoylglutathione lyase: gloA (LQZ07_17310).
  beta-D-Fructose 6-phosphate <=> alpha-D-Glucose 6-phosphate. alpha-D-Glucose 6-phosphate <=> beta-D-Fructose 6-phosphate (R02740, EC 5.3.1.9). Catalysed by glucose-6-phosphate isomerase: pgi.
  2-Deoxy-D-ribose 1-phosphate <=> 2-Deoxy-D-ribose 5-phosphate (R02749, EC 5.4.2.7). Catalysed by phosphopentomutase: LQZ07_20400.
  2-Deoxy-D-ribose 5-phosphate <=> D-Glyceraldehyde 3-phosphate. 2-Deoxy-D-ribose 5-phosphate <=> D-Glyceraldehyde 3-phosphate + Acetaldehyde (R01066, EC 4.1.2.4). Catalysed by deoxyribose-phosphate aldolase: deoC (LQZ07_20410).
  3-Oxoacyl-[acyl-carrier protein] <=> (3R)-3-Hydroxyacyl-[acyl-carrier protein]. (3R)-3-Hydroxyacyl-[acyl-carrier protein] + NADP+ <=> 3-Oxoacyl-[acyl-carrier protein] + NADPH + H+ (R02767, EC 1.1.1.100). Catalysed by 3-oxoacyl-[acyl-carrier protein] reductase: fabG.
  (3R)-3-Hydroxyacyl-[acyl-carrier protein] <=> trans-2,3-Dehydroacyl-[acyl-carrier protein]. (3R)-3-Hydroxyacyl-[acyl-carrier protein] <=> trans-2,3-Dehydroacyl-[acyl-carrier protein] + H2O (R10208, EC 4.2.1.59). Catalysed by 3-hydroxyacyl-[acyl-carrier protein] dehydratase / trans-2-decenoyl-[acyl-carrier protein] isomerase: fabA; 3-hydroxyacyl-[acyl-carrier-protein] dehydratase: fabZ.
  UDP-N-acetylmuramoyl-L-alanine <=> UDP-N-acetylmuramoyl-L-alanyl-D-glutamate. ATP + UDP-N-acetylmuramoyl-L-alanine + D-Glutamate <=> ADP + Orthophosphate + UDP-N-acetylmuramoyl-L-alanyl-D-glutamate (R02783, EC 6.3.2.9). Catalysed by UDP-N-acetylmuramoylalanine--D-glutamate ligase: murD (LQZ07_05080).
  UDP-N-acetylmuramoyl-L-alanyl-gamma-D-glutamyl-L-lysine <=> UDPMurNAc(oyl-L-Ala-D-gamma-Glu-L-Lys-D-Ala-D-Ala). ATP + UDP-N-acetylmuramoyl-L-alanyl-gamma-D-glutamyl-L-lysine + D-Alanyl-D-alanine <=> ADP + Orthophosphate + UDPMurNAc(oyl-L-Ala-D-gamma-Glu-L-Lys-D-Ala-D-Ala) (R04573, EC 6.3.2.10). Catalysed by UDP-N-acetylmuramoyl-tripeptide--D-alanyl-D-alanine ligase: murF.
  UDPMurNAc(oyl-L-Ala-D-gamma-Glu-L-Lys-D-Ala-D-Ala) <=> MurAc(oyl-L-Ala-D-gamma-Glu-L-Lys-D-Ala-D-Ala)-diphospho-undecaprenol. UDPMurNAc(oyl-L-Ala-D-gamma-Glu-L-Lys-D-Ala-D-Ala) + di-trans,poly-cis-Undecaprenyl phosphate <=> UMP + MurAc(oyl-L-Ala-D-gamma-Glu-L-Lys-D-Ala-D-Ala)-diphospho-undecaprenol (R05629, EC 2.7.8.13). Catalysed by phospho-N-acetylmuramoyl-pentapeptide-transferase: mraY.
  MurAc(oyl-L-Ala-D-gamma-Glu-L-Lys-D-Ala-D-Ala)-diphospho-undecaprenol <=> Undecaprenyl-diphospho-N-acetylmuramoyl-(N-acetylglucosamine)-L-alanyl-gamma-D-glutamyl-L-lysyl-D-alanyl-D-alanine. MurAc(oyl-L-Ala-D-gamma-Glu-L-Lys-D-Ala-D-Ala)-diphospho-undecaprenol + UDP-N-acetyl-alpha-D-glucosamine <=> Undecaprenyl-diphospho-N-acetylmuramoyl-(N-acetylglucosamine)-L-alanyl-gamma-D-glutamyl-L-lysyl-D-alanyl-D-alanine + UDP (R05662, EC 2.4.1.227). Catalysed by UDP-N-acetylglucosamine--N-acetylmuramyl-(pentapeptide) pyrophosphoryl-undecaprenol N-acetylglucosamine transferase: murG.
  XTP <=> Xanthosine 5'-phosphate. XTP + H2O <=> Xanthosine 5'-phosphate + Diphosphate (R02720, EC 3.6.1.66). Catalysed by XTP/dITP diphosphohydrolase: rdgB.
  Pantetheine <=> Pantetheine 4'-phosphate. ATP + Pantetheine <=> ADP + Pantetheine 4'-phosphate (R02971, EC 2.7.1.33). Catalysed by type I pantothenate kinase: coaA.
  3-Mercaptolactate <=> Mercaptopyruvate. 3-Mercaptolactate + NAD+ <=> Mercaptopyruvate + NADH + H+ (R03104, EC 1.1.1.27). Catalysed by L-lactate dehydrogenase: LQZ07_17775.
  N-Formyl-L-aspartate <=> L-Aspartate. N-Formyl-L-aspartate + H2O <=> Formate + L-Aspartate (R00526, EC 3.5.1.15). Catalysed by aspartoacylase: LQZ07_02530.
  UDP-N-acetylmuramoyl-L-alanine <=> UDP-N-acetylmuramate. ATP + UDP-N-acetylmuramate + L-Alanine <=> ADP + Orthophosphate + UDP-N-acetylmuramoyl-L-alanine (R03193, EC 6.3.2.8). Catalysed by UDP-N-acetylmuramate--alanine ligase: murC (LQZ07_05095).
  O-Acetyl-L-homoserine <=> L-Cystathionine. O-Acetyl-L-homoserine + L-Cysteine <=> L-Cystathionine + Acetate (R03217, EC 2.5.1.48). Catalysed by cystathionine gamma-synthase: metB.
  2-Carboxy-2,5-dihydro-5-oxofuran-2-acetate <=> 2-Oxo-2,3-dihydrofuran-5-acetate. 2-Carboxy-2,5-dihydro-5-oxofuran-2-acetate <=> 2-Oxo-2,3-dihydrofuran-5-acetate + CO2 (R03470, EC 4.1.1.44). Catalysed by 4-carboxymuconolactone decarboxylase: LQZ07_12305.
  2',3'-Cyclic AMP <=> 3'-AMP. 2',3'-Cyclic AMP + H2O <=> 3'-AMP (R03537, EC 3.1.4.16). Catalysed by 2',3'-cyclic-nucleotide 2'-phosphodiesterase / 3'-nucleotidase: LQZ07_02290.
  3'-AMP <=> Adenosine. 3'-AMP + H2O <=> Adenosine + Orthophosphate (R01562, EC 3.1.3.6). Catalysed by 2',3'-cyclic-nucleotide 2'-phosphodiesterase / 3'-nucleotidase: LQZ07_02290; 5'/3'-nucleotidase: surE.
  2',3'-Cyclic UMP <=> 3'-UMP. 2',3'-Cyclic UMP + H2O <=> 3'-UMP (R03538, EC 3.1.4.16). Catalysed by 2',3'-cyclic-nucleotide 2'-phosphodiesterase / 3'-nucleotidase: LQZ07_02290.
  3'-UMP <=> Uridine. 3'-UMP + H2O <=> Uridine + Orthophosphate (R01877, EC 3.1.3.6). Catalysed by 2',3'-cyclic-nucleotide 2'-phosphodiesterase / 3'-nucleotidase: LQZ07_02290; 5'/3'-nucleotidase: surE.
  Cyanate <=> Carbamate. Cyanate + H+ + HCO3- <=> CO2 + Carbamate (R03546, EC 4.2.1.104). Catalysed by cyanate lyase: cynS (LQZ07_07705).
  Carbamate <=> Carbamoyl phosphate. ATP + Carbamate <=> ADP + Carbamoyl phosphate (R01395, EC 6.3.5.5). Catalysed by carbamoyl-phosphate synthase large subunit: carB; carbamoyl-phosphate synthase small subunit: carA.
  L-Selenocysteine <=> L-Alanine + Hydrogen selenide. L-Selenocysteine + Reduced acceptor <=> Hydrogen selenide + L-Alanine + Acceptor (R03599, EC 4.4.1.16). Catalysed by cysteine desulfurase / selenocysteine lyase: LQZ07_11180.
  Glutaminyl-tRNA <=> L-Glutamine. ATP + L-Glutamine + tRNA(Gln) <=> AMP + Diphosphate + Glutaminyl-tRNA (R03652, EC 6.1.1.18). Catalysed by glutaminyl-tRNA synthetase: glnS (LQZ07_11880).
  Phylloquinone <=> Phylloquinol. Phylloquinone + NADH + H+ <=> Phylloquinol + NAD+ (R03816, EC 1.6.5.2). Catalysed by NAD(P)H dehydrogenase (quinone): LQZ07_17740; NAD(P)H dehydrogenase (quinone): LQZ07_18555.
  2',3'-Cyclic CMP <=> 3'-CMP. 2',3'-Cyclic CMP + H2O <=> 3'-CMP (R03929, EC 3.1.4.16). Catalysed by 2',3'-cyclic-nucleotide 2'-phosphodiesterase / 3'-nucleotidase: LQZ07_02290.
  3'-CMP <=> Cytidine. 3'-CMP + H2O <=> Cytidine + Orthophosphate (R02370, EC 3.1.3.6). Catalysed by 2',3'-cyclic-nucleotide 2'-phosphodiesterase / 3'-nucleotidase: LQZ07_02290; 5'/3'-nucleotidase: surE.
  3-Hydroxyisovaleryl-CoA <=> 3-Methylcrotonyl-CoA. 3-Hydroxyisovaleryl-CoA <=> 3-Methylcrotonyl-CoA + H2O (R04137, EC 4.2.1.17). Catalysed by 3-hydroxyacyl-CoA dehydrogenase / enoyl-CoA hydratase / 3-hydroxybutyryl-CoA epimerase: fadJ; 3-hydroxyacyl-CoA dehydrogenase / enoyl-CoA hydratase / 3-hydroxybutyryl-CoA epimerase / enoyl-CoA isomerase: fadB.
  alpha-D-Galactosyl-(1->4)-beta-D-galactosyl-(1->4)-beta-D-glucosyl-(1<->1)-ceramide <=> Lactosylceramide. alpha-D-Galactosyl-(1->4)-beta-D-galactosyl-(1->4)-beta-D-glucosyl-(1<->1)-ceramide + H2O <=> D-Galactose + Lactosylceramide (R03618, EC 3.2.1.22). Catalysed by alpha-galactosidase: LQZ07_04440, LQZ07_06020, LQZ07_14750, LQZ07_16595.
  (2S,3S)-3-Hydroxy-2-methylbutanoyl-CoA <=> 2-Methylacetoacetyl-CoA. (2S,3S)-3-Hydroxy-2-methylbutanoyl-CoA + NAD+ <=> 2-Methylacetoacetyl-CoA + NADH + H+ (R04203, EC 1.1.1.35). Catalysed by 3-hydroxyacyl-CoA dehydrogenase / enoyl-CoA hydratase / 3-hydroxybutyryl-CoA epimerase: fadJ; 3-hydroxyacyl-CoA dehydrogenase / enoyl-CoA hydratase / 3-hydroxybutyryl-CoA epimerase / enoyl-CoA isomerase: fadB.
  (2S,3S)-3-Hydroxy-2-methylbutanoyl-CoA <=> 2-Methylbut-2-enoyl-CoA. (2S,3S)-3-Hydroxy-2-methylbutanoyl-CoA <=> 2-Methylbut-2-enoyl-CoA + H2O (R04204, EC 4.2.1.17). Catalysed by 3-hydroxyacyl-CoA dehydrogenase / enoyl-CoA hydratase / 3-hydroxybutyryl-CoA epimerase: fadJ; 3-hydroxyacyl-CoA dehydrogenase / enoyl-CoA hydratase / 3-hydroxybutyryl-CoA epimerase / enoyl-CoA isomerase: fadB.
  L-Selenocysteine <=> L-Selenocystathionine. O-Phosphorylhomoserine + L-Selenocysteine <=> L-Selenocystathionine + Orthophosphate (R04944, EC 2.5.1.48). Catalysed by cystathionine gamma-synthase: metB.
  L-Selenocystathionine <=> Selenohomocysteine. L-Selenocystathionine + H2O <=> Selenohomocysteine + Ammonia + Pyruvate (R04941, EC 4.4.1.13). Catalysed by cysteine-S-conjugate beta-lyase: LQZ07_15290.
  Selenohomocysteine <=> L-Selenomethionine. Selenohomocysteine + 5-Methyltetrahydropteroyltri-L-glutamate <=> L-Selenomethionine + Tetrahydropteroyltri-L-glutamate (R09365, EC 2.1.1.13, 2.1.1.14). Catalysed by 5-methyltetrahydrofolate--homocysteine methyltransferase: metH; 5-methyltetrahydropteroyltriglutamate--homocysteine methyltransferase: metE.
  L-Selenomethionine <=> Selenomethionyl-tRNA(Met). ATP + L-Selenomethionine + tRNA(Met) <=> AMP + Diphosphate + Selenomethionyl-tRNA(Met) (R04773, EC 6.1.1.10). Catalysed by methionyl-tRNA synthetase: metG (LQZ07_14025).
  L-Selenocysteine <=> L-Selenocystathionine. O-Succinyl-L-homoserine + L-Selenocysteine <=> L-Selenocystathionine + Succinate (R04946, EC 2.5.1.48). Catalysed by cystathionine gamma-synthase: metB.
  2',3'-Cyclic GMP <=> Guanosine 3'-phosphate. 2',3'-Cyclic GMP + H2O <=> Guanosine 3'-phosphate (R05135, EC 3.1.4.16). Catalysed by 2',3'-cyclic-nucleotide 2'-phosphodiesterase / 3'-nucleotidase: LQZ07_02290.
  Guanosine 3'-phosphate <=> Guanosine. Guanosine 3'-phosphate + H2O <=> Guanosine + Orthophosphate (R02148, EC 3.1.3.6). Catalysed by 2',3'-cyclic-nucleotide 2'-phosphodiesterase / 3'-nucleotidase: LQZ07_02290; 5'/3'-nucleotidase: surE.
  trans-3-Chloroallyl aldehyde <=> trans-3-Chloro-2-propene-1-ol. trans-3-Chloro-2-propene-1-ol + NAD+ <=> trans-3-Chloroallyl aldehyde + NADH + H+ (R05233, EC 1.1.1.1). Catalysed by S-(hydroxymethyl)glutathione dehydrogenase / alcohol dehydrogenase: LQZ07_10220; acetaldehyde dehydrogenase / alcohol dehydrogenase: adhE; alcohol dehydrogenase: yiaY.
  cis-3-Chloroallyl aldehyde <=> cis-3-Chloro-2-propene-1-ol. cis-3-Chloro-2-propene-1-ol + NAD+ <=> cis-3-Chloroallyl aldehyde + NADH + H+ (R05234, EC 1.1.1.1). Catalysed by S-(hydroxymethyl)glutathione dehydrogenase / alcohol dehydrogenase: LQZ07_10220; acetaldehyde dehydrogenase / alcohol dehydrogenase: adhE; alcohol dehydrogenase: yiaY.
  cis-2-Chloro-4-carboxymethylenebut-2-en-1,4-olide <=> 2-Chloromaleylacetate. cis-2-Chloro-4-carboxymethylenebut-2-en-1,4-olide + H2O <=> 2-Chloromaleylacetate (R05511, EC 3.1.1.45). Catalysed by carboxymethylenebutenolidase: LQZ07_14890.
  Reduced riboflavin <=> Riboflavin. Reduced riboflavin + NADP+ <=> Riboflavin + NADPH + H+ (R05707, EC 1.5.1.41). Catalysed by NAD(P)H-flavin reductase: fre.
  L-Allothreonine <=> Glycine. L-Allothreonine <=> Glycine + Acetaldehyde (R06171, EC 4.1.2.48). Catalysed by threonine aldolase: ltaE.
  4-Fluoromuconolactone <=> 2-Maleylacetate. 4-Fluoromuconolactone + H2O <=> 2-Maleylacetate + Hydrofluoric acid (R08121, EC 3.1.1.45). Catalysed by carboxymethylenebutenolidase: LQZ07_14890.
  Reduced riboflavin <=> Riboflavin. Reduced riboflavin + NAD+ <=> Riboflavin + NADH + H+ (R09750, EC 1.5.1.41). Catalysed by NAD(P)H-flavin reductase: fre.
  Linamarin <=> Acetone cyanohydrin. Linamarin + H2O <=> Acetone cyanohydrin + beta-D-Glucose (R10040, EC 3.2.1.21). Catalysed by beta-glucosidase: LQZ07_03045; beta-glucosidase: LQZ07_01080.
  Propane-1,2-diol <=> Hydroxyacetone. Propane-1,2-diol + NAD+ <=> Hydroxyacetone + NADH + H+ (R10717, EC 1.1.1.6). Catalysed by glycerol dehydrogenase: LQZ07_06160.
  (S)-2-Aminobutanoate <=> 2-Oxobutanoate. (S)-2-Aminobutanoate + 2-Oxoglutarate <=> 2-Oxobutanoate + L-Glutamate (R10991, EC 2.6.1.42). Catalysed by branched-chain amino acid aminotransferase: LQZ07_17860.
  (S)-2-Aminobutanoate <=> gamma-L-Glutamyl-L-2-aminobutyrate. ATP + L-Glutamate + (S)-2-Aminobutanoate <=> ADP + Orthophosphate + gamma-L-Glutamyl-L-2-aminobutyrate (R10993, EC 6.3.2.2). Catalysed by glutamate---cysteine ligase: gshA.
  gamma-L-Glutamyl-L-2-aminobutyrate <=> Ophthalmate. ATP + gamma-L-Glutamyl-L-2-aminobutyrate + Glycine <=> ADP + Orthophosphate + Ophthalmate (R10994, EC 6.3.2.3). Catalysed by glutathione synthase: gshB, LQZ07_18265.
  Isomaltose <=> D-Glucose. Isomaltose + H2O <=> alpha-D-Glucose + D-Glucose (R01718, EC 3.2.1.10). Catalysed by oligo-1,6-glucosidase: LQZ07_02670.
  H. pylori KDO2-lipid IVA <=> Stearoyl-KDO2-lipid IVA. Octadecanoyl-[acyl-carrier protein] + H. pylori KDO2-lipid IVA <=> Stearoyl-KDO2-lipid IVA + Acyl-carrier protein (R12193, EC 2.3.1.-). Catalysed by Kdo2-lipid IVA lauroyltransferase/acyltransferase: lpxL.
  Acyl-[acyl-carrier protein] <=> Acyl phosphate. Acyl-[acyl-carrier protein] + Orthophosphate <=> Acyl phosphate + Acyl-carrier protein (R12240, EC 2.3.1.274). Catalysed by phosphate acyltransferase: plsX (LQZ07_13980).
  Daidzin <=> Daidzein. Daidzin + H2O <=> Daidzein + beta-D-Glucose (R13051, EC 3.2.1.21). Catalysed by beta-glucosidase: LQZ07_03045; beta-glucosidase: LQZ07_01080.
  D-Cysteate <=> Pyruvate. D-Cysteate + H2O <=> Pyruvate + HSO3- + Ammonia (R13759). Catalysed by L-cysteate sulfo-lyase: LQZ07_02055.
  Acyl-[acyl-carrier protein] + Malonyl-[acyl-carrier protein] <=> 3-Oxoacyl-[acyl-carrier protein] + CO2 + Acyl-carrier protein (R02768, EC 2.3.1.179, 2.3.1.41). Catalysed by 3-oxoacyl-[acyl-carrier-protein] synthase I: fabB; 3-oxoacyl-[acyl-carrier-protein] synthase II: fabF.

Other genes on the map
  ccoN (LQZ07_13315): cytochrome-c oxidase, cbb3-type subunit I [K00404; EC 7.1.1.9]
  ccoO (LQZ07_13320): cytochrome-c oxidase, cbb3-type subunit II [K00405]
  ccoP (LQZ07_13330): cytochrome-c oxidase, cbb3-type subunit III [K00406]
  LQZ07_13325: cbb3-type cytochrome c oxidase subunit 3 [K00407]
  petA (LQZ07_04990): ubiquinol-cytochrome c reductase iron-sulfur subunit [K00411; EC 7.1.1.8]
  LQZ07_04995: cytochrome bc complex cytochrome b subunit [K00412]
  LQZ07_05000: cytochrome c1 [K00413]
  atpB (LQZ07_24380): F0F1 ATP synthase subunit A [K02108]
  atpF (LQZ07_24370): F0F1 ATP synthase subunit B [K02109]
  atpE (LQZ07_24375): F0F1 ATP synthase subunit C [K02110]
  atpA (LQZ07_24360): F0F1 ATP synthase subunit alpha [K02111; EC 7.1.2.2, 7.2.2.1]
  atpD (LQZ07_24350): F0F1 ATP synthase subunit beta [K02112; EC 7.1.2.2, 7.2.2.1]
  atpH (LQZ07_24365): F0F1 ATP synthase subunit delta [K02113]
  atpC (LQZ07_24345): F0F1 ATP synthase subunit epsilon [K02114]
  atpG (LQZ07_24355): F0F1 ATP synthase subunit gamma [K02115]
  LQZ07_01800: cytochrome c oxidase assembly protein [K02258]
  ctaD (LQZ07_01795): cytochrome c oxidase subunit I [K02274; EC 7.1.1.9]
  coxB (LQZ07_01790): cytochrome c oxidase subunit II [K02275; EC 7.1.1.9]
  LQZ07_01805: cytochrome c oxidase subunit 3 [K02276; EC 7.1.1.9]
  LQZ07_11810: glucosamine-6-phosphate deaminase [K02564; EC 3.5.99.6]
  waaF (LQZ07_23695): lipopolysaccharide heptosyltransferase II [K02843; EC 2.4.99.24]
  torC (LQZ07_02120): pentaheme c-type cytochrome TorC [K03532]
  torD (LQZ07_02105): molecular chaperone TorD [K03533]
  LQZ07_05060: peptidoglycan glycosyltransferase FtsI [K03587; EC 3.4.16.4]
  mtgA (LQZ07_18715): monofunctional biosynthetic peptidoglycan transglycosylase [K03814; EC 2.4.99.28]
  LQZ07_15085: NAD(P)/FAD-dependent oxidoreductase [K03885; EC 1.6.5.9]
  mrcB (LQZ07_21345): penicillin-binding protein 1B [K05365; EC 2.4.99.28, 3.4.16.4]
  LQZ07_03905: PBP1A family penicillin-binding protein [K05366; EC 2.4.99.28, 3.4.16.4]
  mrdA (LQZ07_17115): penicillin-binding protein 2 [K05515; EC 3.4.16.4]
  LQZ07_17135: serine hydrolase [K07258; EC 3.4.16.4]
  LQZ07_16935: SCP2 sterol-binding domain-containing protein [K24843]

Modules complete in this genome
  Valine/isoleucine biosynthesis, pyruvate => valine / 2-oxobutanoate => isoleucine (M00019)
  Serine biosynthesis, glycerate-3P => serine (M00020)
  Cysteine biosynthesis, serine => cysteine (M00021)
  Shikimate pathway, phosphoenolpyruvate + erythrose-4P => chorismate (M00022)
  Tryptophan biosynthesis, chorismate => tryptophan (M00023)
  Phenylalanine biosynthesis, chorismate => phenylpyruvate => phenylalanine (M00024)
  Tyrosine biosynthesis, chorismate => HPP => tyrosine (M00025)
  GABA (gamma-Aminobutyrate) shunt (M00027)
  Riboflavin biosynthesis, plants and bacteria, GTP => riboflavin/FMN/FAD (M00125)
  Tetrahydrofolate biosynthesis, GTP => THF (M00126)
  Fumarate reductase, prokaryotes (M00150)
  Histidine biosynthesis, PRPP => histidine (M00026)
  Thiamine biosynthesis, prokaryotes, AIR (+ DXP/tyrosine) => TMP/TPP (M00127)
  Pyrimidine degradation, uracil => beta-alanine, thymine => 3-aminoisobutanoate (M00046)
  De novo purine biosynthesis, PRPP + glutamine => IMP (M00048)
  Adenine ribonucleotide biosynthesis, IMP => ADP,ATP (M00049)
  Guanine ribonucleotide biosynthesis, IMP => GDP,GTP (M00050)
  De novo pyrimidine biosynthesis, glutamine (+ PRPP) => UMP (M00051)
  Pyrimidine ribonucleotide biosynthesis, UMP => UDP/UTP,CDP/CTP (M00052)
  Cytochrome c oxidase, cbb3-type (M00156)
  Deoxyribonucleotide biosynthesis, ADP/GDP/CDP/UDP => dATP/dGTP/dCTP/dUTP (M00053)
  beta-Oxidation, acyl-CoA synthesis (M00086)
  KDO2-lipid A biosynthesis, Raetz pathway, LpxL-LpxM type (M00060)
  CMP-KDO biosynthesis, ribulose-5P => CMP-KDO (M00063)
  ADP-LDmanHep biosynthesis, sedoheptulose-7P => ADP-LDmanHep (M00064)
  Succinate dehydrogenase, prokaryotes (M00149)
  Citrate cycle, first carbon oxidation, oxaloacetate => 2-oxoglutarate (M00010)
  Citrate cycle, second carbon oxidation, 2-oxoglutarate => oxaloacetate (M00011)
  Glyoxylate cycle (M00012)
  Glycolysis, core module involving three-carbon compounds (M00002)
  Gluconeogenesis, oxaloacetate => fructose-6P (M00003)
  PRPP biosynthesis, ribose-5P => PRPP (M00005)
  Glycolysis (Embden-Meyerhof pathway), glucose => pyruvate (M00001)
  NAD biosynthesis, aspartate => quinolinate => NAD (M00115)
  Menaquinone biosynthesis, chorismate (+ polyprenyl-PP) => menaquinol (M00116)
  Ubiquinone biosynthesis, prokaryotes, chorismate (+ polyprenyl-PP) => ubiquinol (M00117)
  Glutathione biosynthesis, glutamate => glutathione (M00118)
  Pantothenate biosynthesis, valine/L-aspartate => pantothenate (M00119)
  Pentose phosphate pathway, non-oxidative phase, fructose-6P => ribose-5P (M00007)
  Citrate cycle (TCA cycle, Krebs cycle) (M00009)
  Proline biosynthesis, glutamate => proline (M00015)
  Lysine biosynthesis, succinyl-DAP pathway, aspartate => lysine (M00016)
  Methionine biosynthesis, aspartate => homoserine => methionine (M00017)
  Threonine biosynthesis, aspartate => homoserine => threonine (M00018)
  Coenzyme A biosynthesis, pantothenate => CoA (M00120)
  Heme biosynthesis, plants and bacteria, glutamate => heme (M00121)
  Cobalamin biosynthesis, cobyrinate a,c-diamide => cobalamin (M00122)
  Biotin biosynthesis, pimeloyl-ACP/CoA => biotin (M00123)
  Pyridoxal phosphate biosynthesis, erythrose-4P => pyridoxal-P (M00124)
  Assimilatory sulfate reduction, sulfate => H2S (M00176)
  Isoleucine biosynthesis, pyruvate => 2-oxobutanoate (M00535)
  Cytochrome bc1 complex respiratory unit (M00151)
  Cytochrome c oxidase, prokaryotes (M00155)
  UDP-Glc biosynthesis, Glc => UDP-Glc (M00549)
  Betaine biosynthesis, choline => betaine (M00555)
  Glycine cleavage system (M00621)
  Galactose degradation, Leloir pathway, galactose => alpha-D-glucose-1P (M00632)
  Und-P-alpha-L-Ara4N biosynthesis, UDP-Glc => UDP-L-Ara4FN => Und-P-alpha-L-Ara4N (M00761)
  UDP-Gal biosynthesis, Gal => UDP-Gal (M00554)
  Dissimilatory nitrate reduction, nitrate => ammonia (M00530)
  Isoleucine biosynthesis, threonine => 2-oxobutanoate => isoleucine (M00570)
  F-type ATPase, prokaryotes and chloroplasts (M00157)
  Phosphate acetyltransferase-acetate kinase pathway, acetyl-CoA => acetate (M00579)
  Leucine biosynthesis, 2-oxoisovalerate => 2-oxoisocaproate (M00432)
  Fatty acid biosynthesis, initiation (M00082)
  Fatty acid biosynthesis, elongation (M00083)
  CAM (Crassulacean acid metabolism), dark (M00168)
  Pyruvate oxidation, pyruvate => acetyl-CoA (M00307)
  beta-Oxidation (M00087)
  Phosphatidylethanolamine (PE) biosynthesis, PA => PS => PE (M00093)
  Nitrogen fixation, nitrogen => ammonia (M00175)
  Arginine biosynthesis, ornithine => arginine (M00844)
  Glycogen degradation, glycogen => glucose-6P (M00855)
  dTDP-L-Rha biosynthesis, Glc-1P => dTDP-L-Rha (M00793)
  Glycogen biosynthesis, glucose-1P => glycogen/starch (M00854)
  Lipoic acid biosynthesis, plants and bacteria, octanoyl-ACP => dihydrolipoyl-E2/H (M00881)
  Molybdenum cofactor biosynthesis, GTP => molybdenum cofactor (M00880)
  Pyrimidine deoxyribonucleotide biosynthesis, UDP => dTTP (M00938)
  Proline degradation, proline => glutamate (M00970)
  Guanine ribonucleotide degradation, GMP => Urate (M00959)
  UDP-GlcNAc biosynthesis, prokaryotes, Fru-6P => UDP-GlcNAc (M00909)
  Adenine ribonucleotide degradation, AMP => Urate (M00958)
  UDP-MurNAc biosynthesis, Fru-6P => UDP-MurNAc (M00995)
  UDP-GalNAcA biosynthesis, UDP-GlcNAc => UDP-GalNAcA (M01036)
  UDP-GlcA/GalA biosynthesis, UDP-Glc => UDP-GlcA => UDP-GalA (M00999)
  UDP-MurNAc biosynthesis, anhMurNAc => UDP-MurNAc (M00996)
  Methylcitrate cycle (M00982)

Related pathways
  Glycolysis / Gluconeogenesis; Citrate cycle (TCA cycle); Pentose phosphate pathway; Pentose and glucuronate interconversions; Fructose and mannose metabolism; Galactose metabolism; Ascorbate and aldarate metabolism; Fatty acid biosynthesis; Fatty acid degradation; Ubiquinone and other terpenoid-quinone biosynthesis; Oxidative phosphorylation; Arginine biosynthesis; Purine metabolism; Pyrimidine metabolism; Alanine, aspartate and glutamate metabolism; Glycine, serine and threonine metabolism; Monobactam biosynthesis; Cysteine and methionine metabolism; Valine, leucine and isoleucine degradation; Valine, leucine and isoleucine biosynthesis; Lysine biosynthesis; Lysine degradation; Arginine and proline metabolism; Carbapenem biosynthesis; Histidine metabolism; Tyrosine metabolism; Phenylalanine metabolism; Chlorocyclohexane and chlorobenzene degradation; Benzoate degradation; Fluorobenzoate degradation; Tryptophan metabolism; Phenylalanine, tyrosine and tryptophan biosynthesis; Novobiocin biosynthesis; beta-Alanine metabolism; Taurine and hypotaurine metabolism; Phosphonate and phosphinate metabolism; Selenocompound metabolism; Cyanoamino acid metabolism; D-Amino acid metabolism; Glutathione metabolism; Starch and sucrose metabolism; Other glycan degradation; Amino sugar and nucleotide sugar metabolism; Streptomycin biosynthesis; Polyketide sugar unit biosynthesis; Acarbose and validamycin biosynthesis; Lipopolysaccharide biosynthesis; O-Antigen nucleotide sugar biosynthesis; O-Antigen repeat unit biosynthesis; Exopolysaccharide biosynthesis; Peptidoglycan biosynthesis; Teichoic acid biosynthesis; Glycerolipid metabolism; Inositol phosphate metabolism; Glycerophospholipid metabolism; alpha-Linolenic acid metabolism; Sphingolipid metabolism; Pyruvate metabolism; Toluene degradation; Chloroalkane and chloroalkene degradation; Naphthalene degradation; Aminobenzoate degradation; Glyoxylate and dicarboxylate metabolism; Nitrotoluene degradation; Propanoate metabolism; Butanoate metabolism; C5-Branched dibasic acid metabolism; One carbon pool by folate; Methane metabolism; Carbon fixation by Calvin cycle; Other carbon fixation pathways; Thiamine metabolism; Riboflavin metabolism; Vitamin B6 metabolism; Nicotinate and nicotinamide metabolism; Pantothenate and CoA biosynthesis; Biotin metabolism; Lipoic acid metabolism; Folate biosynthesis; Atrazine degradation; Porphyrin metabolism; Terpenoid backbone biosynthesis; Pinene, camphor and geraniol degradation; Nitrogen metabolism; Sulfur metabolism; Caprolactam degradation; Degradation of flavonoids; Biosynthesis of various other secondary metabolites; Biosynthesis of various plant secondary metabolites; Biosynthesis of unsaturated fatty acids
